Aliivibrio_sp_A13_bc59_testmultiplegenomes (TheMEMOLab/SalmonMicrobialGenomeAtlas_SMGA): molybdenum cofactor biosynthesis
Organism: an organism or community that the file does not name
6 reactions and 7 genes.
The model file names no subsystems; reactions are grouped by the subsystem or pathway that their identifiers have in BiGG, VMH, KEGG or MetaCyc, so a group may be only a fragment of its pathway.

reaction | equation | compartment | EC | gene rule | PMID
ATP molybdopterin adenylyltransferase | ATP + M02488 <=> Diphosphate + 5'-O-{[({[(5aR,8R,9aR)-2-amino-4-oxo-6-sulfanyl-7-sulfido-3,5,5a,8,9a,10-hexahydro-4H-pyrano[3,2-g]pteridin-8-yl]methoxy}phosphinato)oxy]phosphinato}adenosine | cytosol | 2.7.7.75 | Aliivibrio_sp._A13_bc59__testmultiplegenomes.RAST.CDS.4128 | -
adenylyl molybdopterin molybdate molybdate transferase AMP forming | H+ + 5'-O-{[({[(5aR,8R,9aR)-2-amino-4-oxo-6-sulfanyl-7-sulfido-3,5,5a,8,9a,10-hexahydro-4H-pyrano[3,2-g]pteridin-8-yl]methoxy}phosphinato)oxy]phosphinato}adenosine + Molybdate => H2O + AMP + Mo-molybdopterin | cytosol | 2.10.1.1 | Aliivibrio_sp._A13_bc59__testmultiplegenomes.RAST.CDS.1340 or Aliivibrio_sp._A13_bc59__testmultiplegenomes.RAST.CDS.1053 | -
adenylyltransferase and sulfurtransferase MOCS3 | Diphosphate + Carboxyadenylated-MPT-synthases => ATP + cpd27484 | cytosol | 2.7.7.80 | Aliivibrio_sp._A13_bc59__testmultiplegenomes.RAST.CDS.1341 | -
thiocarboxylated molybdopterin synthase cyclic pyranopterin monophosphate sulfurtransferase | M02488 + 2 cpd27484 => H2O + 8-amino-2,12,12-trihydroxy-4,4a,5a,6,9,10,11,11a,12,12a-decahydro-[1,3,2]dioxaphosphinino[4',5':5,6]pyrano[3,2-g]pteridine 2-oxide + 2 Thiocarboxylated-MPT-synthases | cytosol | 2.8.1.12 | Aliivibrio_sp._A13_bc59__testmultiplegenomes.RAST.CDS.525 | -
R_rxn45996 | H2O + (8S)-3',8-cyclo-7,8-dihydroguanosine 5'-triphosphate <=> Diphosphate + 8-amino-2,12,12-trihydroxy-4,4a,5a,6,9,10,11,11a,12,12a-decahydro-[1,3,2]dioxaphosphinino[4',5':5,6]pyrano[3,2-g]pteridine 2-oxide | cytosol | 4.6.1.17 | Aliivibrio_sp._A13_bc59__testmultiplegenomes.RAST.CDS.523 | -
R_rxn45425 | S-Adenosyl-L-methionine + GTP + A(H2) <=> H+ + L-Methionine + 5'-Deoxyadenosine + an oxidized electron carrier + (8S)-3',8-cyclo-7,8-dihydroguanosine 5'-triphosphate | cytosol | 4.1.99.22 | Aliivibrio_sp._A13_bc59__testmultiplegenomes.RAST.CDS.522 | -

Genes: Aliivibrio_sp._A13_bc59__testmultiplegenomes.RAST.CDS.4128, Aliivibrio_sp._A13_bc59__testmultiplegenomes.RAST.CDS.1340, Aliivibrio_sp._A13_bc59__testmultiplegenomes.RAST.CDS.1053, Aliivibrio_sp._A13_bc59__testmultiplegenomes.RAST.CDS.1341, Aliivibrio_sp._A13_bc59__testmultiplegenomes.RAST.CDS.525, Aliivibrio_sp._A13_bc59__testmultiplegenomes.RAST.CDS.522, Aliivibrio_sp._A13_bc59__testmultiplegenomes.RAST.CDS.523